Path2Models BMID000000141560: Lysine biosynthesis
Organism: Bacillus anthracis (strain CDC 684 / NRRL 3495)
17 reactions and 22 genes.
The model assigns no subsystems; reactions are grouped by the KEGG pathway of their KEGG reaction, so a group may be only a fragment of its pathway. Arrows are two-way because the pipeline did not curate directions.

1. ATP:L-aspartate 4-phosphotransferase (MNXR861_i), EC 2.7.2.4
   ATP + L-aspartate(1-) ⇌ 4-phosphonato-L-aspartic acid(2-) + ADP  (intracellular)
   Genes: BAMEG_0694 or BAMEG_2781

2. L-Aspartate-4-semialdehyde:NADP+ oxidoreductase (phosphorylating) (MNXR832_i), EC 1.2.1.11
   H(+) + 4-phosphonato-L-aspartic acid(2-) + NADPH ⇌ L-aspartate 4-semialdehyde + NADP(+) + phosphate  (intracellular)
   Genes: BAMEG_0693 or BAMEG_2164

3. L-Homoserine:NAD+ oxidoreductase (MNXR3044_i), EC 1.1.1.3
   H(+) + NADH(2-) + L-aspartate 4-semialdehyde ⇌ L-homoserine zwitterion + NAD(+)  (intracellular)
   Genes: BAMEG_1987 or BAMEG_2623 or BAMEG_5698

4. L-homoserine:NADP+ oxidoreductase (MNXR3045_i), EC 1.1.1.3
   H(+) + L-aspartate 4-semialdehyde + NADPH ⇌ L-homoserine zwitterion + NADP(+)  (intracellular)
   Genes: BAMEG_1987 or BAMEG_2623 or BAMEG_5698

5. 2,3,4,5-Tetrahydrodipicolinate:NADP+ oxidoreductase (MNXR1556_i), EC 1.3.1.26
   H(+) + NADPH + (S)-2,3-dihydrodipicolinate ⇌ (S)-2,3,4,5-tetrahydrodipicolinate(2-) + NADP(+)  (intracellular)
   Genes: BAMEG_3040

6. LysW-gamma-L-alpha-aminoadipate 6-semialdehyde:NADP+ 6-oxidoreductase (phosphorylating) (MNXR19007_i), EC 1.2.1.-
   H(+) + LysW-gamma-L-alpha-aminoadipyl 6-phosphate + NADPH ⇌ 2 H(+) + LysW-gamma-L-alpha-aminoadipate 6-semialdehyde + NADP(+) + phosphate  (intracellular)
   Genes: BAMEG_3886

7. 2,3,4,5-Tetrahydrodipicolinate:NAD+ oxidoreductase (MNXR15595_i), EC 1.3.1.26
   H(+) + NADH(2-) + (S)-2,3-dihydrodipicolinate ⇌ (S)-2,3,4,5-tetrahydrodipicolinate(2-) + NAD(+)  (intracellular)
   Genes: BAMEG_3040

8. Acetyl-CoA:L-2,3,4,5-tetrahydrodipicolinate N2-acetyltransferase (MNXR7835_i), EC 2.3.1.89
   H2O + acetyl-CoA(4-) + (S)-2,3,4,5-tetrahydrodipicolinate(2-) ⇌ CoA + (S)-2-acetamido-6-oxopimelate(2-)  (intracellular)
   Genes: BAMEG_4234

9. R04467 (MNXR36038_i), EC 2.6.1.-
   (S)-2-acetamido-6-oxopimelate(2-) + L-glutamate ⇌ N-acetyl-LL-2,6-diaminopimelate(1-) + 2-oxoglutarate  (intracellular)
   Genes: BAMEG_4265

10. N6-Acetyl-LL-2,6-diaminoheptanedioate amidohydrolase (MNXR6536_i), EC 3.5.1.47
   acetate + (2S,6S)-2,6-diaminopimelic acid dizwitterion ⇌ N-acetyl-LL-2,6-diaminopimelate(1-) + H2O  (intracellular)
   Genes: BAMEG_4233

11. L-aspartate-4-semialdehyde hydro-lyase [adding pyruvate and cyclizing; (2S,4S)-4-hydroxy-2,3,4,5-tetrahydrodipicolinate-forming] (MNXR61396_i), EC 4.3.3.-, 4.3.3.7
   pyruvate + L-aspartate 4-semialdehyde ⇌ H(+) + H2O + (4S)-4-hydroxy-2,3,4,5-tetrahydro-(2S)-dipicolinate  (intracellular)
   Genes: BAMEG_0695 or BAMEG_1764

12. UDP-N-acetylmuramoyl-L-alanyl-D-glutamyl-meso-2,6-diaminoheptanedioate:D-alanyl-D-alanine ligase(ADP-forming) (MNXR5251_i), EC 6.3.2.10, 6.3.2.15
   H(+) + UDP-N-acetylmuramoyl-L-alanyl-D-glutamyl-6-carboxy-L-lysyl-D-alanyl-D-alanine + ADP + phosphate ⇌ UDP-N-acetylmuramoyl-L-alanyl-D-gamma-glutamyl-meso-2,6-diaminoheptanedioate(4-) + ATP + D-alanyl-D-alanine  (intracellular)
   Genes: BAMEG_0275 or BAMEG_2411

13. UDP-N-acetylmuramoyl-L-alanyl-D-glutamate:(L)-meso-2,6-diaminoheptanedioate gamma-ligase (ADP-forming) (MNXR5186_i), EC 6.3.2.13
   H(+) + UDP-N-acetylmuramoyl-L-alanyl-D-gamma-glutamyl-meso-2,6-diaminoheptanedioate(4-) + ADP + phosphate ⇌ ATP + meso-2,6-diaminopimelic acid dizwitterion + UDP-N-acetylmuramoyl-L-alanyl-D-glutamate(4-)  (intracellular)
   Genes: BAMEG_0574 or BAMEG_2006

14. LL-2,6-Diaminoheptanedioate 2-epimerase (MNXR1432_i), EC 5.1.1.7
   (2S,6S)-2,6-diaminopimelic acid dizwitterion ⇌ meso-2,6-diaminopimelic acid dizwitterion  (intracellular)
   Genes: BAMEG_5228

15. meso-2,6-diaminoheptanedioate carboxy-lyase (L-lysine-forming) (MNXR1430_i), EC 4.1.1.20
   H(+) + meso-2,6-diaminopimelic acid dizwitterion ⇌ CO(2) + L-lysinium(1+)  (intracellular)
   Genes: BAMEG_3155

16. N-Succinyl-LL-2,6-diaminoheptanedioate amidohydrolase (MNXR4792_i), EC 3.5.1.18
   succinate(2-) + (2S,6S)-2,6-diaminopimelic acid dizwitterion ⇌ N-(3-carboxylatopropionyl)-LL-2,6-diaminopimelate(2-) + H2O  (intracellular)
   Genes: BAMEG_4986

17. 2-Hydroxybutane-1,2,4-tricarboxylate hydro-lyase (MNXR3441_i), EC 4.2.1.114, 4.2.1.36, 4.2.1.79
   H2O + but-1-ene-1,2,4-tricarboxylate ⇌ (2R)-homocitrate  (intracellular)
   Genes: BAMEG_0957